Pyrimidine metabolism in an organism or community that the file does not name
Subsystem of Salmonella_4 (cgj-tang/MAMBO_MCMC_run), a genome-scale metabolic model of an organism or community that the file does not name. It holds 62 reactions and 44 genes.
The model file names no subsystems; reactions are grouped by the subsystem or pathway that their identifiers have in BiGG, VMH, KEGG or MetaCyc, so a group may be only a fragment of its pathway.

reaction | equation | compartment | EC | gene rule | PMID
2',3'-Cyclic CMP 3'-nucleotidohydrolase | H2O + 2',3'-Cyclic CMP => 3'-CMP | cytosol_0 | 3.1.4.16 | kb|g.1630.peg.1036 | -
Cytosine aminohydrolase | H2O + H+ + Cytosine => NH3 + Uracil | cytosol_0 | 3.5.4.1 | kb|g.1630.peg.2780 | -
UMP:pyrophosphate phosphoribosyltransferase | Uracil + PRPP => PPi + UMP | cytosol_0 | 2.4.2.9 | (kb|g.1630.peg.664) and unknown gene | -
dCTP:uridine 5'-phosphotransferase | Uridine + dCTP <=> UMP + dCDP | cytosol_0 | 2.7.1.48 | kb|g.1630.peg.693 | -
dGTP:uridine 5'-phosphotransferase | dGTP + Uridine <=> UMP + dGDP | cytosol_0 | 2.7.1.48 | kb|g.1630.peg.693 | -
dTTP:uridine 5'-phosphotransferase | Uridine + TTP <=> UMP + dTDP | cytosol_0 | 2.7.1.48 | kb|g.1630.peg.693 | -
Uridine 5'-monophosphate phosphohydrolase | H2O + UMP => Phosphate + H+ + Uridine | cytosol_0 | 3.1.3.5 | (kb|g.1630.peg.1521) or (kb|g.1630.peg.415) or (kb|g.1630.peg.936) or (kb|g.1630.peg.2232) | -
ITP:uridine 5'-phosphotransferase | ITP + Uridine <=> IDP + UMP | cytosol_0 | 2.7.1.48 | kb|g.1630.peg.693 | -
ITP:cytidine 5'-phosphotransferase | ITP + Cytidine <=> CMP + IDP | cytosol_0 | 2.7.1.48 | kb|g.1630.peg.2685 | -
UTP:uridine 5'-phosphotransferase | UTP + Uridine <=> UDP + UMP | cytosol_0 | 2.7.1.48 | kb|g.1630.peg.693 | -
dUTP:uridine 5'-phosphotransferase | Uridine + dUTP <=> UMP + dUDP | cytosol_0 | 2.7.1.48 | kb|g.1630.peg.693 | -
dATP:uridine 5'-phosphotransferase | dATP + Uridine <=> UMP + dADP | cytosol_0 | 2.7.1.48 | kb|g.1630.peg.693 | -
ATP:uridine 5'-phosphotransferase | ATP + Uridine <=> ADP + UMP | cytosol_0 | 2.7.1.48 | kb|g.1630.peg.693 | -
GTP:uridine 5'-phosphotransferase | GTP + Uridine <=> GDP + UMP | cytosol_0 | 2.7.1.48 | kb|g.1630.peg.693 | -
dATP:cytidine 5'-phosphotransferase | dATP + Cytidine <=> CMP + dADP | cytosol_0 | 2.7.1.48 | kb|g.1630.peg.693 | -
dUTP:cytidine 5'-phosphotransferase | dUTP + Cytidine <=> CMP + dUDP | cytosol_0 | 2.7.1.48 | kb|g.1630.peg.693 | -
ATP:nucleoside-diphosphate phosphatransferase | ATP + dUDP <=> ADP + dUTP | cytosol_0 | 2.7.4.6 | kb|g.1630.peg.330 | -
dUTP nucleotidohydrolase | H2O + dUTP => PPi + dUMP | cytosol_0 | 3.6.1.19, 3.6.1.23 | kb|g.1630.peg.4495 | -
ATP:deoxyuridine 5'-phosphotransferase | ATP + Deoxyuridine <=> ADP + dUMP | cytosol_0 | 2.7.1.21 | kb|g.1630.peg.4012 | -
5,10-Methylenetetrahydrofolate:dUMP C-methyltransferase | 5-10-Methylenetetrahydrofolate + dUMP => dTMP + Dihydrofolate | cytosol_0 | 2.1.1.45 | kb|g.1630.peg.1237 | -
ATP:thymidine 5'-phosphotransferase | ATP + Thymidine <=> ADP + dTMP | cytosol_0 | 2.7.1.21 | kb|g.1630.peg.4012 | -
ATP:dTMP phosphotransferase | ATP + dTMP <=> ADP + dTDP | cytosol_0 | 2.7.4.12, 2.7.4.13, 2.7.4.9 | kb|g.1630.peg.3355 | -
dTTP:cytidine 5'-phosphotransferase | TTP + Cytidine <=> CMP + dTDP | cytosol_0 | 2.7.1.48 | kb|g.1630.peg.693 | -
ATP:nucleoside-diphosphate phosphatransferase | ATP + dTDP <=> ADP + TTP | cytosol_0 | 2.7.4.6 | kb|g.1630.peg.330 | -
Thymidylate 5'-phosphohydrolase | H2O + dTMP => Phosphate + H+ + Thymidine | cytosol_0 | 3.1.3.35, 3.1.3.5 | (kb|g.1630.peg.1521) or (kb|g.1630.peg.415) or (kb|g.1630.peg.936) or (kb|g.1630.peg.2232) | -
Thymidine:orthophosphate deoxyribosyltransferase | Phosphate + H+ + Thymidine <=> Thymine + deoxyribose-1-phosphate | cytosol_0 | 2.4.2.2, 2.4.2.4 | kb|g.1630.peg.1715 | -
deoxyuridine:orthophosphate 2-deoxy-D-ribosyltransferase | Phosphate + H+ + Deoxyuridine <=> Uracil + deoxyribose-1-phosphate | cytosol_0 | 2.4.2.1, 2.4.2.23, 2.4.2.3 | kb|g.1630.peg.1594 | -
Uracil hydro-lyase (adding D-ribose 5-phosphate) | Uracil + ribose-5-phosphate => H2O + Pseudouridine 5'-phosphate | cytosol_0 | 3.2.-.-, 4.2.1.70 | ((kb|g.1630.peg.1029) and (kb|g.1630.peg.2933)) or (unknown gene and (kb|g.1630.peg.1191) and (kb|g.1630.peg.3197) and (kb|g.1630.peg.1233) and (kb|g.1630.peg.4585) and (kb|g.1630.peg.3155)) | -
Uridine:orthophosphate ribosyltransferase | Phosphate + H+ + Uridine <=> Uracil + Ribose 1-phosphate | cytosol_0 | 2.4.2.2, 2.4.2.3 | kb|g.1630.peg.2600 | -
5'-nucleotidase (dUMP) | H2O + dUMP => Phosphate + H+ + Deoxyuridine | cytosol_0 | 3.1.3.5 | ((kb|g.1630.peg.1521) or (kb|g.1630.peg.415) or (kb|g.1630.peg.936) or (kb|g.1630.peg.2232)) or (kb|g.1630.peg.1185) | -
dGTP:cytidine 5'-phosphotransferase | dGTP + Cytidine <=> CMP + dGDP | cytosol_0 | 2.7.1.48 | kb|g.1630.peg.693 | -
ATP:nucleoside-diphosphate phosphatransferase | ATP + dCDP <=> ADP + dCTP | cytosol_0 | 2.7.4.6 | kb|g.1630.peg.330 | -
dCTP aminohydrolase | H2O + H+ + dCTP => NH3 + dUTP | cytosol_0 | 3.5.4.13 | kb|g.1630.peg.112 | -
dCTP:cytidine 5'-phosphotransferase | dCTP + Cytidine <=> CMP + dCDP | cytosol_0 | 2.7.1.48 | kb|g.1630.peg.693 | -
ATP:CMP phosphotransferase | ATP + dCMP <=> ADP + dCDP | cytosol_0 | 2.7.4.14, 2.7.4.25 | kb|g.1630.peg.2685 | -
ATP:nucleoside-diphosphate phosphatransferase | ATP + UDP <=> ADP + UTP | cytosol_0 | 2.7.4.6 | kb|g.1630.peg.330 | -
UTP:ammonia ligase(ADP-forming) | ATP + NH3 + UTP <=> ADP + Phosphate + CTP + 2 H+ | cytosol_0 | 6.3.4.2 | kb|g.1630.peg.1659 | -
ATP:nucleoside-diphosphate phosphatransferase | ATP + CDP <=> ADP + CTP | cytosol_0 | 2.7.4.6 | kb|g.1630.peg.330 | -
Ribonucleotide reductase: CTP | CTP + trdrd => H2O + dCTP + trdox | cytosol_0 | 1.17.4.2 | kb|g.1630.peg.1408 | -
TRDR | NADPH + H+ + trdox <=> NADP + trdrd | cytosol_0 | 1.6.4.5, 1.8.1.9 | kb|g.1630.peg.2291 | -
Ribonucleotide reductase: UTP | UTP + trdrd => H2O + dUTP + trdox | cytosol_0 | 1.17.4.2 | kb|g.1630.peg.1408 | -
2'-Deoxycytidine diphosphate:oxidized-thioredoxin 2'-oxidoreductase | CDP + trdrd => H2O + dCDP + trdox | cytosol_0 | 1.17.4.1 | (kb|g.1630.peg.1464) or (kb|g.1630.peg.1068) or ((kb|g.1630.peg.1175) and (kb|g.1630.peg.1301) and (kb|g.1630.peg.1535)) | -
2'-Deoxyuridine 5'-diphosphate:oxidized-thioredoxin | UDP + trdrd => H2O + dUDP + trdox | cytosol_0 | 1.17.4.1 | (kb|g.1630.peg.1464) or (kb|g.1630.peg.1068) or ((kb|g.1630.peg.1175) and (kb|g.1630.peg.1301) and (kb|g.1630.peg.1535)) | -
CTP aminohydrolase | H2O + CTP + H+ => NH3 + UTP | cytosol_0 | 3.5.4.13 | kb|g.1630.peg.112 | -
UTP:cytidine 5'-phosphotransferase | UTP + Cytidine <=> UDP + CMP | cytosol_0 | 2.7.1.48 | kb|g.1630.peg.693 | -
UTP:ammonia ligase(ADP-forming) | H2O + ATP + L-Glutamine + UTP => ADP + Phosphate + L-Glutamate + CTP + 2 H+ | cytosol_0 | 6.3.4.2 | kb|g.1630.peg.1659 | -
(S)-Dihydroorotate:oxygen oxidoreductase | O2 + S-Dihydroorotate => H2O2 + Orotate | cytosol_0 | 1.3.3.1, 1.3.98.1 | (kb|g.1630.peg.3541) or (kb|g.1630.peg.4025) | -
Orotidine-5'-phosphate:pyrophosphate phosphoribosyltransferase | PRPP + Orotate => PPi + Orotidylic acid | cytosol_0 | 2.4.2.10 | kb|g.1630.peg.4297 | -
Orotidine-5'-phosphate carboxy-lyase | H+ + Orotidylic acid => CO2 + UMP | cytosol_0 | 4.1.1.23 | kb|g.1630.peg.4567 | -
Cytidine-5'-monophosphate phosphohydrolase | H2O + CMP => Phosphate + H+ + Cytidine | cytosol_0 | 3.1.3.5, 3.1.3.91 | (kb|g.1630.peg.1521) or (kb|g.1630.peg.415) or (kb|g.1630.peg.936) or (kb|g.1630.peg.2232) | -
GTP:cytidine 5'-phosphotransferase | GTP + Cytidine <=> GDP + CMP | cytosol_0 | 2.7.1.-, 2.7.1.48 | kb|g.1630.peg.693 | -
Cytidine aminohydrolase | H2O + H+ + Cytidine => NH3 + Uridine | cytosol_0 | 3.5.4.5 | kb|g.1630.peg.1079 | -
ATP:cytidine 5'-phosphotransferase | ATP + Cytidine <=> ADP + CMP | cytosol_0 | 2.7.1.-, 2.7.1.213, 2.7.1.48 | kb|g.1630.peg.693 | -
ATP:CMP phosphotransferase | ATP + CMP <=> ADP + CDP | cytosol_0 | 2.7.4.14, 2.7.4.25 | kb|g.1630.peg.2685 | -
2',3'-Cyclic UMP 3'-nucleotidohydrolase | H2O + 2',3'-Cyclic UMP => 3'-UMP | cytosol_0 | 3.1.4.16 | kb|g.1630.peg.1036 | -
5-Methylcytosine aminohydrolase | H2O + H+ + 5-Methylcytosine => NH3 + Thymine | cytosol_0 | 3.5.4.1 | kb|g.1630.peg.2780 | -
2'-Deoxycytidine 5'-monophosphate phosphohydrolase | H2O + dCMP <=> Phosphate + H+ + Deoxycytidine | cytosol_0 | 3.1.3.-, 3.1.3.5 | (kb|g.1630.peg.1521) or (kb|g.1630.peg.415) or (kb|g.1630.peg.936) or (kb|g.1630.peg.2232) | -
Deoxycytidine aminohydrolase | H2O + H+ + Deoxycytidine => NH3 + Deoxyuridine | cytosol_0 | 3.5.4.14, 3.5.4.5 | kb|g.1630.peg.1079 | -
(S)-Dihydroorotate amidohydrolase | H2O + S-Dihydroorotate <=> H+ + N-Carbamoyl-L-aspartate | cytosol_0 | 3.5.2.3 | kb|g.1630.peg.3567 | -
UDPglucose pyrophosphohydrolase | H2O + UDP-glucose => Glucose-1-phosphate + UMP | cytosol_0 | 3.6.1.45, 3.6.1.8, 3.6.1.9 | (kb|g.1630.peg.415) or (kb|g.1630.peg.936) | -
Carbon-dioxide:L-glutamine amido-ligase (ADP-forming, | H2O + 2 ATP + L-Glutamine + H2CO3 => 2 ADP + Phosphate + L-Glutamate + H+ + Carbamoylphosphate | cytosol_0 | 6.3.5.5 | (kb|g.1630.peg.1368) and (kb|g.1630.peg.1309) | -
Carbamoyl-phosphate:L-aspartate carbamoyltransferase | L-Aspartate + Carbamoylphosphate => Phosphate + 2 H+ + N-Carbamoyl-L-aspartate | cytosol_0 | 2.1.3.2 | (kb|g.1630.peg.1624) or (kb|g.1630.peg.1397) | -